One subsystem of AGORA2 Staphylococcus epidermidis VCU109, a genome-scale metabolic model of Staphylococcus epidermidis VCU109, version 2.01: 13 reactions and 13 genes.

1. ATP:2-deoxy-5-hydroxymethylcytidine-5-diphosphate phosphotransferase
   2-Deoxy-5-hydroxymethylcytidine-5-diphosphate + ATP <-> 2-Deoxy-5-hydroxymethylcytidine-5-triphosphate + ADP  (cytosol)
   Genes: ndk

2. dCTP aminohydrolase (dUMP-forming)
   dCTP + 2 H2O -> dUMP + Ammonium + Diphosphate  (cytosol)
   Genes: SEVCU107_RS05250 or cdd

3. Deoxycytidine Deaminase, EC 3.5.4.5
   Deoxycytidine + H2O + H+ -> Deoxyuridine + Ammonium  (cytosol)
   Genes: (cdd or SEVCU107_RS05250) or SEVCU107_RS04215

4. Dihydropyrimidinase (5, 6-Dihydrouracil), EC 3.5.2.2
   5,6-dihydrouracil + H2O -> N-carbamoyl-beta-alaninate + H+  (cytosol)
   Genes: SEVCU107_RS01920

5. DUTP Diphosphatase, EC 3.6.1.-, 3.6.1.23, 3.6.1.9
   dUTP + H2O -> dUMP + H+ + Diphosphate  (cytosol)
   Genes: EQW00_RS10365 or SEVCU107_RS08330

6. 5, 6-Dihydrouracil:NAD+ Oxidoreductase, EC 1.3.1.1
   5,6-dihydrouracil + NAD+ -> H+ + NADH + uracil  (cytosol)
   Genes: EQW00_RS07430 or SEVCU107_RS04470

7. Pyrimidine-Nucleoside Phosphorylase (Uracil), EC 2.4.2.2, 2.4.2.3
   phosphate + Uridine <-> alpha-D-Ribose 1-phosphate + uracil  (cytosol)
   Genes: WP_002440546.1 or SEVCU107_RS04645

8. pyrimidine nucleoside phosphorylase cytosine, EC 2.4.2.2
   cytosine + alpha-D-Ribose 1-phosphate <-> Cytidine + phosphate  (cytosol)
   Genes: WP_002440546.1 or SEVCU107_RS04645

9. Cytidine Deaminase, EC 3.5.4.5
   Cytidine + H2O + H+ -> Ammonium + Uridine  (cytosol)
   Genes: (SEVCU107_RS05250 or cdd) or SEVCU107_RS04215

10. 5, 6-Dihydrothymine:NAD+ Oxidoreductase, EC 1.3.1.1
   H+ + NADH + Thymine -> 5,6-dihydrothymine + NAD+  (cytosol)
   Genes: SEVCU107_RS04470 or EQW00_RS07430

11. Dihydropyrimidinase (Dihydrothymine), EC 3.5.2.2
   5,6-dihydrothymine + H2O -> 3-Ureidoisobutyrate + H+  (cytosol)
   Genes: SEVCU107_RS01920

12. ATP:Deoxycitidine 5-Phosphotransferase, EC 2.7.1.74
   ATP + Deoxycytidine -> ADP + dCMP + H+  (cytosol)
   Genes: WP_002438709.1

13. dCMP deaminase irreversible
   dCMP + H2O + H+ -> dUMP + Ammonium  (cytosol)
   Genes: SEVCU107_RS05150

Genes: ndk, SEVCU107_RS05250, cdd, SEVCU107_RS04215, SEVCU107_RS05150, SEVCU107_RS01920, EQW00_RS10365, SEVCU107_RS08330, WP_002440546.1, SEVCU107_RS04645, EQW00_RS07430, SEVCU107_RS04470, WP_002438709.1

Subsystem: Pyrimidine catabolism